One subsystem of Generated by homology with MetaCyc database (JunGeng/Microbiota-D3), a genome-scale metabolic model of an organism or community that the file does not name: 5 reactions and 6 genes.

reaction | equation | compartment | EC | gene rule | PMID
D-alanine-D-alanine ligase;D-alaninemdashD-alanine ligase;D-alanine--D-alanine ligase;D-alanine:D-alanine ligase | ATP + 2 D-alanine => ADP + D-alanyl-D-alanine + H+ + phosphate | system | 6.3.2.4 | WP_002577489.1 | -
UDP-N-acetylglucosamine 1-carboxyvinyltransferase;UDP-N-acetylglucosamine enolpyruvyl transferase | phosphoenolpyruvate + UDP-N-acetyl-alpha-D-glucosamine => phosphate + UDP-N-acetyl-alpha-D-glucosamine-enolpyruvate | system | 2.5.1.7 | WP_002569289.1 or WP_002574185.1 | -
UDP-N-acetylenolpyruvylglucosamine reductase;UDP-N-acetylenolpyruvoylglucosamine reductase | NADPH + H+ + UDP-N-acetyl-alpha-D-glucosamine-enolpyruvate => NADP+ + UDP-N-acetyl-alpha-D-muramate | system | 1.3.1.98 | WP_002574944.1 | -
UDP-N-acetylmuramatemdashL-alanine ligase;UDP-N-acetylmuramate--L-alanine ligase;UDP-N-acetylmuramoyl--L-alanine ligase | ATP + L-alanine + UDP-N-acetyl-alpha-D-muramate => ADP + UDP-N-acetyl-alpha-D-muramoyl-L-alanine + H+ + phosphate | system | 6.3.2.8 | WP_002577595.1 | -
UDP-N-acetylmuramoyl-L-alanyl-D-glutamatemdash2,6-diaminopimelate ligase;UDP-N-acetylmuramoyl-L-alanyl-D-glutamate--2,6-diaminopimelate ligase | ATP + meso-diaminopimelate + UDP-N-acetyl-alpha-D-muramoyl-L-alanyl-D-glutamate => ADP + H+ + phosphate + UDP-N-acetyl-alpha-D-muramoyl-L-alanyl-gamma-D-glutamyl-meso-2,6-diaminopimelate | system | 6.3.2.13 | WP_002574901.1 | -

Subsystem: UDP-N-acetylmuramoyl-pentapeptide biosynthesis III (meso-diaminopimelate containing)